CoA synthesis in Limosilactobacillus reuteri CF48-3A
Subsystem of Lactobacillus reuteri CF48-3A (opencobra/cobratoolbox), a genome-scale metabolic model of Limosilactobacillus reuteri CF48-3A. It holds 8 reactions and 9 genes.

reaction | equation | compartment | EC | gene rule | PMID
acyl-carrier protein synthase | apoprotein + Coenzyme A -> acyl carrier protein + proton + adenosine 3,5-bismonophosphate(4-) | cytosol | 2.7.8.7 | 525341.3.peg.1045 | -
2 dehydropantoate 2 reductase | 2-Dehydropantoate + proton + Nicotinamide adenine dinucleotide phosphate - reduced <-> Nicotinamide adenine dinucleotide phosphate + (R)-Pantoate | cytosol | - | 525341.3.peg.1026 or (525341.3.peg.362 and 525341.3.peg.363) or 525341.3.peg.548 | -
Pantothenate Kinase | ATP + (R)-Pantothenate -> D-4-Phosphopantothenate + ADP + proton | cytosol | 2.7.1.33 | 525341.3.peg.1808 | -
Phosphopantothenate-Cysteine Ligase | D-4-Phosphopantothenate + ATP + L-cysteine -> N-((R)-4-Phosphopantothenoyl)-L-cysteine + AMP + proton + Diphosphate | cytosol | 6.3.2, 6.3.2.5 | 525341.3.peg.1672 | -
Phosphopantothenoylcysteine Decarboxylase | N-((R)-4-Phosphopantothenoyl)-L-cysteine + proton -> carbon dioxide + Pantetheine 4-phosphate | cytosol | 4.1.1.36 | 525341.3.peg.1672 | -
Phosphopantetheine Adenylyltransferase (Ec 2.7.7.3) | ATP + proton + Pantetheine 4-phosphate -> Dephospho-CoA + Diphosphate | cytosol | - | 525341.3.peg.1019 | -
Dephospho Coenzyme A Kinase | ATP + Dephospho-CoA -> ADP + Coenzyme A + proton | cytosol | 2.7.1.24 | 525341.3.peg.705 | -
(R)-4-Phosphopantothenate:L-Cysteine Ligase Ec:6.3.2.5 | D-4-Phosphopantothenate + CTP + L-cysteine -> N-((R)-4-Phosphopantothenoyl)-L-cysteine + CMP + proton + Diphosphate | cytosol | - | 525341.3.peg.1672 | -

Genes: 525341.3.peg.1045, 525341.3.peg.705, 525341.3.peg.1026, 525341.3.peg.362, 525341.3.peg.363, 525341.3.peg.548, 525341.3.peg.1808, 525341.3.peg.1672, 525341.3.peg.1019